One subsystem of model_spneumoniaeR6 (BioSystemsUM/BioISO), a genome-scale metabolic model of an organism or community that the file does not name: 10 reactions and 8 genes.

1. Sucrose6-phosphate+H2O=>beta-D-Fructose+alpha-D-Glucose6-phosphate, EC 3.2.1.26
   H2O + Sucrose 6-phosphate → beta-D-Fructose + alpha-D-Glucose 6-phosphate  (cytoplasmic)
   Genes: scrB [spr1568] or sacA [spr1617]
   KEGG R03921

2. D-Glucose1-phosphate<=>D-Glucose6-phosphate, EC 5.4.2.2
   D-Glucose 1-phosphate ⇌ alpha-D-Glucose 6-phosphate  (cytoplasmic)
   Genes: pgm [spr1351]
   KEGG R08639

3. D-Glucose1-phosphate<=>alpha-D-Glucose6-phosphate, EC 5.4.2.2
   D-Glucose 1-phosphate ⇌ alpha-D-Glucose 6-phosphate  (cytoplasmic)
   Genes: pgm [spr1351]
   KEGG R00959

4. alpha-D-Glucose6-phosphate<=>beta-D-Fructose6-phosphate, EC 5.3.1.9
   alpha-D-Glucose 6-phosphate ⇌ beta-D-Fructose 6-phosphate  (cytoplasmic)
   Genes: pgi [spr1882]
   KEGG R02740

5. alpha-D-Glucose6-phosphate=>beta-D-Fructose6-phosphate, EC 5.3.1.9
   alpha-D-Glucose 6-phosphate → beta-D-Fructose 6-phosphate  (cytoplasmic)
   Genes: pgi [spr1882]
   KEGG R00771

6. ATP+beta-D-Fructose=>ADP+beta-D-Fructose6-phosphate, EC 2.7.1.1, 2.7.1.4
   beta-D-Fructose + ATP → beta-D-Fructose 6-phosphate + ADP  (cytoplasmic)
   Genes: scrK [spr1565]
   KEGG R00760

7. Sucrose+Orthophosphate=>beta-D-Fructose+D-Glucose1-phosphate, EC 2.4.1.7
   Orthophosphate + Sucrose → beta-D-Fructose + D-Glucose 1-phosphate  (cytoplasmic)
   Genes: gtfA [spr1709]
   KEGG R00803

8. UTP+D-Glucose1-phosphate=>Diphosphate+UDP-glucose, EC 2.7.7.9
   D-Glucose 1-phosphate + UTP → UDP-glucose + Diphosphate  (cytoplasmic)
   Genes: galU [spr1903]
   KEGG R00289

9. Sucrose+H2O=>beta-D-Fructose+alpha-D-Glucose, EC 3.2.1.20, 3.2.1.26, 3.2.1.48
   H2O + Sucrose → beta-D-Fructose + alpha-D-Glucose  (cytoplasmic)
   Genes: sacA [spr1617] or scrB [spr1568]
   KEGG R00802

10. ATP+alpha-D-Glucose=>ADP+alpha-D-Glucose6-phosphate, EC 2.7.1.1, 2.7.1.2
   alpha-D-Glucose + ATP → alpha-D-Glucose 6-phosphate + ADP  (cytoplasmic)
   Genes: glcK [spr0584]
   KEGG R01786

Subsystem: Starch and sucrose metabolism